AGORA2 Escherichia coli p0305293 8: Glycolysis/gluconeogenesis
Organism: Escherichia coli p0305293 8
33 reactions and 42 genes.

1. 6-phospho-beta-glucosidase, EC 3.2.1.86
   Water + Salicin 6-phosphate → 2-(Hydroxymethyl)phenol + D-Glucose 6-phosphate  (cytosol)
   Genes: ECP03052938_RS10300 or ECP03052938_RS22355 or ECP03052938_RS17850
   MetaNetX MNXR68225

2. alpha-D-Glucose 6-phosphate ketol-isomerase, EC 5.3.1.9
   D-Glucose 6-phosphate ⇌ beta-D-glucose 6-phosphate  (cytosol)
   Genes: ECP03052938_RS24005
   MetaNetX MNXR69084

3. beta-D-Glucose 6-phosphate ketol-isomerase, EC 5.3.1.9
   beta-D-glucose 6-phosphate ⇌ D-Fructose 6-phosphate  (cytosol)
   Genes: ECP03052938_RS24005
   MetaNetX MNXR82946

4. Phosphofructokinase, EC 2.7.1.11
   ATP + D-Fructose 6-phosphate → ADP + D-Fructose 1,6-bisphosphate + proton  (cytosol)
   Genes: 1116096.3.2284_23.peg or 1116096.3.4650_22.peg
   MetaNetX MNXR102507

5. Fructose-Bisphosphate Aldolase, EC 4.1.2.13
   D-Fructose 1,6-bisphosphate ⇌ Dihydroxyacetone phosphate + Glyceraldehyde 3-phosphate  (cytosol)
   Genes: 1116096.3.137_5.peg or 1116096.3.2732_4.peg or 1116096.3.3574_5.peg
   Rhea 14732; KEGG R01068; MetaNetX MNXR99459

6. Triose-Phosphate Isomerase, EC 5.3.1.1
   Dihydroxyacetone phosphate ⇌ Glyceraldehyde 3-phosphate  (cytosol)
   Genes: 1116096.3.4655_45.peg
   KEGG R01015; MetaNetX MNXR104918

7. Glyceraldehyde-3-Phosphate Dehydrogenase, EC 1.2.1.12, 1.2.1.59
   Glyceraldehyde 3-phosphate + Nicotinamide adenine dinucleotide + hydrogenphosphate ⇌ 3-Phospho-D-glyceroyl phosphate + proton + Nicotinamide adenine dinucleotide - reduced  (cytosol)
   Genes: 1116096.3.1910_11.peg
   Rhea 10303; KEGG R01061; MetaNetX MNXR100040

8. Acylphosphatase, EC 3.6.1.7
   3-Phospho-D-glyceroyl phosphate + Water → 3-Phospho-D-glycerate + proton + hydrogenphosphate  (cytosol)
   Genes: ECP03052938_RS07220
   KEGG R01515; MetaNetX MNXR95410

9. Phosphoglycerate Kinase, EC 2.7.2.3
   3-Phospho-D-glycerate + ATP ⇌ 3-Phospho-D-glyceroyl phosphate + ADP  (cytosol)
   Genes: 1116096.3.3575_30.peg
   Rhea 14804; KEGG R01512; MetaNetX MNXR102538

10. Phosphoglycerate Mutase, EC 5.4.2.1, 5.4.2.11, 5.4.2.12
   D-Glycerate 2-phosphate ⇌ 3-Phospho-D-glycerate  (cytosol)
   Genes: 1116096.3.1158_33.peg or 1116096.3.5176_33.peg
   Rhea 15904; KEGG R01518; MetaNetX MNXR102547

11. Fructose-Bisphosphatase, EC 3.1.3.11
   D-Fructose 1,6-bisphosphate + Water → D-Fructose 6-phosphate + hydrogenphosphate  (cytosol)
   Genes: 1116096.3.3584_10.peg or 1116096.3.4661_10.peg or 1116096.3.652_8.peg
   MetaNetX MNXR99465

12. Glucose-6-Phosphate Isomerase, EC 5.3.1.9
   D-Glucose 6-phosphate ⇌ D-Fructose 6-phosphate  (cytosol)
   Genes: 1116096.3.4764_27.peg
   MetaNetX MNXR102535

13. phosphoglucomutase, EC 5.4.2.2
   beta D-Glucose 1-phosphate ⇌ beta-D-glucose 6-phosphate  (cytosol)
   Genes: ECP03052938_RS09300
   MetaNetX MNXR6562

14. Phosphoglucomutase, EC 5.4.2.2, 5.4.2.5, 5.4.2.8
   D-Glucose 1-phosphate ⇌ D-Glucose 6-phosphate  (cytosol)
   Genes: ECP03052938_RS05445
   KEGG R08639; MetaNetX MNXR102548

15. Salicin 6 phosphate glucohydrolase, EC 3.2.1.86
   Water + Salicin 6-phosphate → 2-(Hydroxymethyl)phenol + beta-D-glucose 6-phosphate  (cytosol)
   Genes: ECP03052938_RS16705 or (ECP03052938_RS22355 or ECP03052938_RS17850 or ECP03052938_RS10300)
   MetaNetX MNXR54928

16. Arbutin 6-phosphate glucohydrolase, EC 3.2.1.86
   Arbutin 6-phosphate + Water → D-Glucose 6-phosphate + Hydroquinone  (cytosol)
   Genes: ECP03052938_RS22355 or ECP03052938_RS10300 or ECP03052938_RS17850
   MetaNetX MNXR80352

17. Arbutin 6-phosphate glucohydrolase, EC 3.2.1.86
   Arbutin 6-phosphate + Water → beta-D-glucose 6-phosphate + Hydroquinone  (cytosol)
   Genes: ECP03052938_RS16705 or (ECP03052938_RS22355 or ECP03052938_RS10300 or ECP03052938_RS17850)
   MetaNetX MNXR79708

18. Acetyl Coenzyme A Synthetase, EC 6.2.1.1
   Acetate + ATP + Coenzyme A → Acetyl-CoA + AMP + Diphosphate  (cytosol)
   Genes: ECP03052938_RS24250
   Rhea 23179; KEGG R00235; MetaNetX MNXR95413

19. pyruvate dehydrogenase (dihydrolipoamide) reversible, EC 2.3.1.12
   S-Acetyldihydrolipoamide + Coenzyme A ⇌ Acetyl-CoA + dihydrolipoamide  (cytosol)
   Genes: ECP03052938_RS02190
   MetaNetX MNXR55828

20. pyruvate dehydrogenase (dihydrolipoamide dehydrogenase), EC 1.8.1.4
   dihydrolipoamide + Nicotinamide adenine dinucleotide → proton + lipoamide + Nicotinamide adenine dinucleotide - reduced  (cytosol)
   Genes: ECP03052938_RS02195 or ECP03052938_RS02195 or ECP03052938_RS03630
   MetaNetX MNXR55548

21. alcohol dehydrogenase (ethanol), EC 1.1.1.1, 1.1.1.71
   Ethanol + Nicotinamide adenine dinucleotide ⇌ Acetaldehyde + proton + Nicotinamide adenine dinucleotide - reduced  (cytosol)
   Genes: ECP03052938_RS03450 or ECP03052938_RS08750 or ECP03052938_RS03760 or ECP03052938_RS10000 or ECP03052938_RS21630
   Rhea 25293; KEGG R00754; MetaNetX MNXR95725

22. 6-phospho-beta-glucosidase, EC 3.2.1.86
   6-Phospho-beta-D-glucosyl-(1,4)-D-glucose + Water → D-Glucose 6-phosphate + D-glucose  (cytosol)
   Genes: ECP03052938_RS10300 or ECP03052938_RS22355 or ECP03052938_RS17850
   MetaNetX MNXR93692

23. aldose 1-epimerase (glucose), reversible, EC 5.1.3.3
   beta D-glucose ⇌ D-glucose  (cytosol)
   Genes: ECP03052938_RS05810
   MetaNetX MNXR93728

24. Hexokinase (D-Glucose:ATP), EC 2.7.1.1, 2.7.1.2
   ATP + D-glucose → ADP + D-Glucose 6-phosphate + proton  (cytosol)
   Genes: ECP03052938_RS15115
   Rhea 17828; KEGG R00299; MetaNetX MNXR100612

25. Enolase, EC 4.2.1.11
   D-Glycerate 2-phosphate ⇌ Water + Phosphoenolpyruvate  (cytosol)
   Genes: 1116096.3.3408_3.peg
   Rhea 10167; KEGG R00658; MetaNetX MNXR97932

26. Pyruvate Kinase, EC 2.7.1.40
   ADP + proton + Phosphoenolpyruvate → ATP + Pyruvate  (cytosol)
   Genes: 1116096.3.2234_36.peg or 1116096.3.2427_36.peg
   Rhea 18160; KEGG R00200; MetaNetX MNXR103371

27. L-Lactate Dehydrogenase, EC 1.1.1.27
   L-lactate + Nicotinamide adenine dinucleotide ⇌ proton + Nicotinamide adenine dinucleotide - reduced + Pyruvate  (cytosol)
   Genes: ECP03052938_RS21735
   Rhea 23447; KEGG R00703; MetaNetX MNXR101040

28. phosphoenolpyruvate synthase, EC 2.7.9.2
   ATP + Water + Pyruvate → AMP + 2 proton + Phosphoenolpyruvate + hydrogenphosphate  (cytosol)
   Genes: ECP03052938_RS11410
   MetaNetX MNXR4414

29. fructose-1-phosphate kinase, EC 2.7.1.56
   ATP + D-Fructose 1-phosphate → ADP + D-Fructose 1,6-bisphosphate + proton  (cytosol)
   Genes: unknown gene and ECP03052938_RS14095
   MetaNetX MNXR2301

30. Glucose-1-phosphatase, irreversible
   D-Glucose 1-phosphate + Water → D-glucose + hydrogenphosphate  (cytosol)
   Genes: ECP03052938_RS07395

31. glucose-1-phosphate adenylyltransferase, EC 2.7.7.27
   ATP + D-Glucose 1-phosphate + proton → ADP alpha-D-glucoside(2-) + Diphosphate  (cytosol)
   Genes: ECP03052938_RS20730 and unknown gene
   MetaNetX MNXR33815

32. ATPD-glucose 6-phosphotransferase, EC 2.7.1.1
   ATP + beta D-glucose → ADP + beta-D-glucose 6-phosphate + proton  (cytosol)
   Genes: ECP03052938_RS15115
   MetaNetX MNXR5673

33. Phosphofructokinase, EC 2.7.1.11
   ATP + D-Tagatose 6-phosphate → ADP + proton + D-Tagatose 1,6-biphosphate  (cytosol)
   Genes: (ECP03052938_RS14095 and unknown gene) or ECP03052938_RS23390
   MetaNetX MNXR4173